Transport in an organism or community that the file does not name (part 3 of 6)
Subsystem of iCHO2441 (HamedRst/GEM-engine), a genome-scale metabolic model of an organism or community that the file does not name. It holds 962 reactions and 202 genes.
The model file names no subsystems; reactions are grouped by the subsystem or pathway that their identifiers have in BiGG, VMH, KEGG or MetaCyc, so a group may be only a fragment of its pathway.

reaction | equation | compartment | EC | gene rule | PMID
Amino Acid-Polyamine-Organocation (APC) TCDB:2.A.3.8.1 | L-asparagine [cytosol] + L-glutamine [extracellular space] ⇌ L-asparagine [extracellular space] + L-glutamine [cytosol] | several | - | - | -
Amino Acid-Polyamine-Organocation (APC) TCDB:2.A.3.8.1 | L-asparagine [cytosol] + L-serine [extracellular space] ⇌ L-asparagine [extracellular space] + L-serine [cytosol] | several | - | - | -
Amino Acid-Polyamine-Organocation (APC) TCDB:2.A.3.8.1 | L-asparagine [cytosol] + L-methionine [extracellular space] ⇌ L-asparagine [extracellular space] + L-methionine [cytosol] | several | - | - | -
Amino Acid-Polyamine-Organocation (APC) TCDB:2.A.3.8.1 | L-asparagine [cytosol] + L-tryptophan [extracellular space] ⇌ L-asparagine [extracellular space] + L-tryptophan [cytosol] | several | - | - | -
Amino Acid-Polyamine-Organocation (APC) TCDB:2.A.3.8.1 | L-asparagine [cytosol] + L-tyrosine [extracellular space] ⇌ L-asparagine [extracellular space] + L-tyrosine [cytosol] | several | - | - | -
Amino Acid-Polyamine-Organocation (APC) TCDB:2.A.3.8.1 | L-asparagine [cytosol] + L-cysteine [extracellular space] ⇌ L-asparagine [extracellular space] + L-cysteine [cytosol] | several | - | 100768667 and 100689315 | -
Amino Acid-Polyamine-Organocation (APC) TCDB:2.A.3.8.1 | L-leucine [extracellular space] + L-asparagine [cytosol] ⇌ L-leucine [cytosol] + L-asparagine [extracellular space] | several | - | 100768667 and 100689315 | -
Amino Acid-Polyamine-Organocation (APC) TCDB:2.A.3.8.1 | L-asparagine [cytosol] + L-proline [extracellular space] ⇌ L-asparagine [extracellular space] + L-proline [cytosol] | several | - | 100768667 and 100689315 | -
Amino Acid-Polyamine-Organocation (APC) TCDB:2.A.3.8.1 | L-asparagine [extracellular space] + L-valine [cytosol] ⇌ L-asparagine [cytosol] + L-valine [extracellular space] | several | - | 100768667 and 100689315 | -
Amino Acid-Polyamine-Organocation (APC) TCDB:2.A.3.8.1 | L-asparagine [extracellular space] + L-threonine [cytosol] ⇌ L-asparagine [cytosol] + L-threonine [extracellular space] | several | - | 100768667 and 100689315 | -
Amino Acid-Polyamine-Organocation (APC) TCDB:2.A.3.8.1 | L-asparagine [extracellular space] + L-homoserine [cytosol] ⇌ L-asparagine [cytosol] + L-homoserine [extracellular space] | several | - | 100768667 and 100689315 | -
Amino Acid-Polyamine-Organocation (APC) TCDB:2.A.3.8.1 | L-asparagine [extracellular space] + L-isoleucine [cytosol] ⇌ L-asparagine [cytosol] + L-isoleucine [extracellular space] | several | - | 100768667 and 100689315 | -
Y+LAT2 Utilized transport | Sodium (1+) [extracellular space] + L-asparagine [cytosol] + Glycine [extracellular space] → Sodium (1+) [cytosol] + Glycine [cytosol] + L-asparagine [extracellular space] | several | - | 100760403 and 100689315 | -
Y+LAT2 Utilized transport | Sodium (1+) [extracellular space] + Glycine [cytosol] + L-asparagine [extracellular space] → Sodium (1+) [cytosol] + L-asparagine [cytosol] + Glycine [extracellular space] | several | - | 100760403 and 100689315 | -
Y+LAT2 Utilized transport | Sodium (1+) [extracellular space] + L-asparagine [cytosol] + L-methionine [extracellular space] → Sodium (1+) [cytosol] + L-asparagine [extracellular space] + L-methionine [cytosol] | several | - | 100760403 and 100689315 | -
Y+LAT2 Utilized transport | Sodium (1+) [extracellular space] + L-asparagine [extracellular space] + L-methionine [cytosol] → Sodium (1+) [cytosol] + L-asparagine [cytosol] + L-methionine [extracellular space] | several | - | 100760403 and 100689315 | -
Y+LAT2 Utilized transport | Sodium (1+) [extracellular space] + L-asparagine [cytosol] + L-tryptophan [extracellular space] → Sodium (1+) [cytosol] + L-asparagine [extracellular space] + L-tryptophan [cytosol] | several | - | 100760403 and 100689315 | -
Y+LAT2 Utilized transport | Sodium (1+) [extracellular space] + L-asparagine [extracellular space] + L-tryptophan [cytosol] → Sodium (1+) [cytosol] + L-asparagine [cytosol] + L-tryptophan [extracellular space] | several | - | 100760403 and 100689315 | -
Y+LAT2 Utilized transport | Sodium (1+) [extracellular space] + L-asparagine [cytosol] + L-phenylalanine [extracellular space] → Sodium (1+) [cytosol] + L-asparagine [extracellular space] + L-phenylalanine [cytosol] | several | - | 100760403 and 100689315 | -
Y+LAT2 Utilized transport | Sodium (1+) [extracellular space] + L-asparagine [extracellular space] + L-phenylalanine [cytosol] → Sodium (1+) [cytosol] + L-asparagine [cytosol] + L-phenylalanine [extracellular space] | several | - | 100760403 and 100689315 | -
Y+LAT2 Utilized transport | Sodium (1+) [extracellular space] + L-asparagine [cytosol] + L-tyrosine [extracellular space] → Sodium (1+) [cytosol] + L-asparagine [extracellular space] + L-tyrosine [cytosol] | several | - | 100760403 and 100689315 | -
Y+LAT2 Utilized transport | Sodium (1+) [extracellular space] + L-asparagine [extracellular space] + L-tyrosine [cytosol] → Sodium (1+) [cytosol] + L-asparagine [cytosol] + L-tyrosine [extracellular space] | several | - | 100760403 and 100689315 | -
Y+LAT2 Utilized transport | L-leucine [extracellular space] + Sodium (1+) [extracellular space] + L-asparagine [cytosol] → L-leucine [cytosol] + Sodium (1+) [cytosol] + L-asparagine [extracellular space] | several | - | 100760403 and 100689315 | -
Y+LAT2 Utilized transport | L-leucine [cytosol] + Sodium (1+) [extracellular space] + L-asparagine [extracellular space] → L-leucine [extracellular space] + Sodium (1+) [cytosol] + L-asparagine [cytosol] | several | - | 100760403 and 100689315 | -
Y+LAT2 Utilized transport | Sodium (1+) [extracellular space] + L-asparagine [cytosol] + L-proline [extracellular space] → Sodium (1+) [cytosol] + L-asparagine [extracellular space] + L-proline [cytosol] | several | - | 100760403 and 100689315 | -
Y+LAT2 Utilized transport | Sodium (1+) [extracellular space] + L-asparagine [extracellular space] + L-proline [cytosol] → Sodium (1+) [cytosol] + L-asparagine [cytosol] + L-proline [extracellular space] | several | - | 100760403 and 100689315 | -
Y+LAT2 Utilized transport | Sodium (1+) [extracellular space] + L-asparagine [cytosol] + L-valine [extracellular space] → Sodium (1+) [cytosol] + L-asparagine [extracellular space] + L-valine [cytosol] | several | - | 100760403 and 100689315 | -
Y+LAT2 Utilized transport | Sodium (1+) [extracellular space] + L-asparagine [extracellular space] + L-valine [cytosol] → Sodium (1+) [cytosol] + L-asparagine [cytosol] + L-valine [extracellular space] | several | - | 100760403 and 100689315 | -
Y+LAT2 Utilized transport | Sodium (1+) [extracellular space] + L-asparagine [cytosol] + L-homoserine [extracellular space] → Sodium (1+) [cytosol] + L-asparagine [extracellular space] + L-homoserine [cytosol] | several | - | 100760403 and 100689315 | -
Y+LAT2 Utilized transport | Sodium (1+) [extracellular space] + L-asparagine [extracellular space] + L-homoserine [cytosol] → Sodium (1+) [cytosol] + L-asparagine [cytosol] + L-homoserine [extracellular space] | several | - | 100760403 and 100689315 | -
Y+LAT2 Utilized transport | Sodium (1+) [extracellular space] + L-asparagine [cytosol] + L-isoleucine [extracellular space] → Sodium (1+) [cytosol] + L-asparagine [extracellular space] + L-isoleucine [cytosol] | several | - | 100760403 and 100689315 | -
Y+LAT2 Utilized transport | Sodium (1+) [extracellular space] + L-asparagine [extracellular space] + L-isoleucine [cytosol] → Sodium (1+) [cytosol] + L-asparagine [cytosol] + L-isoleucine [extracellular space] | several | - | 100760403 and 100689315 | -
Amino Acid-Polyamine-Organocation (APC) TCDB:2.A.3.8.15 | L-asparagine [cytosol] + L-lysinium(1+) [extracellular space] → L-asparagine [extracellular space] + L-lysinium(1+) [cytosol] | several | - | 100760403 and 100689315 | -
Y+LAT2 Utilized transport | Sodium (1+) [extracellular space] + L-asparagine [extracellular space] + L-lysinium(1+) [cytosol] → Sodium (1+) [cytosol] + L-asparagine [cytosol] + L-lysinium(1+) [extracellular space] | several | - | 100760403 and 100689315 | -
Amino Acid-Polyamine-Organocation (APC) TCDB:2.A.3.8.15 | L-asparagine [cytosol] + L-argininium(1+) [extracellular space] → L-asparagine [extracellular space] + L-argininium(1+) [cytosol] | several | - | 100760403 and 100689315 | -
Y+LAT2 Utilized transport | Sodium (1+) [extracellular space] + L-glutamine [extracellular space] + L-argininium(1+) [cytosol] → Sodium (1+) [cytosol] + L-glutamine [cytosol] + L-argininium(1+) [extracellular space] | several | - | 100760403 and 100689315 | -
Amino Acid-Polyamine-Organocation (APC) TCDB:2.A.3.8.15 | L-glutamine [cytosol] + L-argininium(1+) [extracellular space] → L-glutamine [extracellular space] + L-argininium(1+) [cytosol] | several | - | 100760403 and 100689315 | -
Y+LAT2 Utilized transport | Sodium (1+) [extracellular space] + L-serine [extracellular space] + L-argininium(1+) [cytosol] → Sodium (1+) [cytosol] + L-serine [cytosol] + L-argininium(1+) [extracellular space] | several | - | 100760403 and 100689315 | -
Amino Acid-Polyamine-Organocation (APC) TCDB:2.A.3.8.15 | L-serine [cytosol] + L-argininium(1+) [extracellular space] → L-serine [extracellular space] + L-argininium(1+) [cytosol] | several | - | 100760403 and 100689315 | -
Y+LAT2 Utilized transport | Sodium (1+) [extracellular space] + L-argininium(1+) [cytosol] + L-methionine [extracellular space] → Sodium (1+) [cytosol] + L-argininium(1+) [extracellular space] + L-methionine [cytosol] | several | - | 100760403 and 100689315 | -
Amino Acid-Polyamine-Organocation (APC) TCDB:2.A.3.8.15 | L-argininium(1+) [extracellular space] + L-methionine [cytosol] → L-argininium(1+) [cytosol] + L-methionine [extracellular space] | several | - | 100760403 and 100689315 | -
Y+LAT2 Utilized transport | Sodium (1+) [extracellular space] + L-argininium(1+) [cytosol] + L-tryptophan [extracellular space] → Sodium (1+) [cytosol] + L-argininium(1+) [extracellular space] + L-tryptophan [cytosol] | several | - | 100760403 and 100689315 | -
Amino Acid-Polyamine-Organocation (APC) TCDB:2.A.3.8.15 | L-argininium(1+) [extracellular space] + L-tryptophan [cytosol] → L-argininium(1+) [cytosol] + L-tryptophan [extracellular space] | several | - | 100760403 and 100689315 | -
Y+LAT2 Utilized transport | Sodium (1+) [extracellular space] + L-argininium(1+) [cytosol] + L-phenylalanine [extracellular space] → Sodium (1+) [cytosol] + L-argininium(1+) [extracellular space] + L-phenylalanine [cytosol] | several | - | 100760403 and 100689315 | -
Amino Acid-Polyamine-Organocation (APC) TCDB:2.A.3.8.15 | L-argininium(1+) [extracellular space] + L-phenylalanine [cytosol] → L-argininium(1+) [cytosol] + L-phenylalanine [extracellular space] | several | - | 100760403 and 100689315 | -
Y+LAT2 Utilized transport | Sodium (1+) [extracellular space] + L-argininium(1+) [cytosol] + L-tyrosine [extracellular space] → Sodium (1+) [cytosol] + L-argininium(1+) [extracellular space] + L-tyrosine [cytosol] | several | - | 100760403 and 100689315 | -
Amino Acid-Polyamine-Organocation (APC) TCDB:2.A.3.8.15 | L-argininium(1+) [extracellular space] + L-tyrosine [cytosol] → L-argininium(1+) [cytosol] + L-tyrosine [extracellular space] | several | - | 100760403 and 100689315 | -
Y+LAT2 Utilized transport | Sodium (1+) [extracellular space] + L-cysteine [extracellular space] + L-argininium(1+) [cytosol] → Sodium (1+) [cytosol] + L-cysteine [cytosol] + L-argininium(1+) [extracellular space] | several | - | 100760403 and 100689315 | -
Amino Acid-Polyamine-Organocation (APC) TCDB:2.A.3.8.15 | L-cysteine [cytosol] + L-argininium(1+) [extracellular space] → L-cysteine [extracellular space] + L-argininium(1+) [cytosol] | several | - | 100760403 and 100689315 | -
Y+LAT2 Utilized transport | L-leucine [extracellular space] + Sodium (1+) [extracellular space] + L-argininium(1+) [cytosol] → L-leucine [cytosol] + Sodium (1+) [cytosol] + L-argininium(1+) [extracellular space] | several | - | 100760403 and 100689315 | -
Amino Acid-Polyamine-Organocation (APC) TCDB:2.A.3.8.15 | L-leucine [cytosol] + L-argininium(1+) [extracellular space] → L-leucine [extracellular space] + L-argininium(1+) [cytosol] | several | - | 100760403 and 100689315 | -
Y+LAT2 Utilized transport | Sodium (1+) [extracellular space] + L-argininium(1+) [cytosol] + L-proline [extracellular space] → Sodium (1+) [cytosol] + L-argininium(1+) [extracellular space] + L-proline [cytosol] | several | - | 100760403 and 100689315 | -
Amino Acid-Polyamine-Organocation (APC) TCDB:2.A.3.8.15 | L-argininium(1+) [extracellular space] + L-proline [cytosol] → L-argininium(1+) [cytosol] + L-proline [extracellular space] | several | - | 100760403 and 100689315 | -
Y+LAT2 Utilized transport | Sodium (1+) [extracellular space] + L-asparagine [extracellular space] + L-argininium(1+) [cytosol] → Sodium (1+) [cytosol] + L-asparagine [cytosol] + L-argininium(1+) [extracellular space] | several | - | 100760403 and 100689315 | -
Amino Acid-Polyamine-Organocation (APC) TCDB:2.A.3.8.15 | L-argininium(1+) [extracellular space] + L-valine [cytosol] → L-argininium(1+) [cytosol] + L-valine [extracellular space] | several | - | 100760403 and 100689315 | -
Y+LAT2 Utilized transport | Sodium (1+) [extracellular space] + L-argininium(1+) [cytosol] + L-valine [extracellular space] → Sodium (1+) [cytosol] + L-argininium(1+) [extracellular space] + L-valine [cytosol] | several | - | 100760403 and 100689315 | -
Amino Acid-Polyamine-Organocation (APC) TCDB:2.A.3.8.15 | L-threonine [cytosol] + L-argininium(1+) [extracellular space] → L-threonine [extracellular space] + L-argininium(1+) [cytosol] | several | - | 100760403 and 100689315 | -
Y+LAT2 Utilized transport | Sodium (1+) [extracellular space] + L-threonine [extracellular space] + L-argininium(1+) [cytosol] → Sodium (1+) [cytosol] + L-threonine [cytosol] + L-argininium(1+) [extracellular space] | several | - | 100760403 and 100689315 | -
Amino Acid-Polyamine-Organocation (APC) TCDB:2.A.3.8.15 | L-argininium(1+) [extracellular space] + L-homoserine [cytosol] → L-argininium(1+) [cytosol] + L-homoserine [extracellular space] | several | - | 100760403 and 100689315 | -
Y+LAT2 Utilized transport | Sodium (1+) [extracellular space] + L-argininium(1+) [cytosol] + L-homoserine [extracellular space] → Sodium (1+) [cytosol] + L-argininium(1+) [extracellular space] + L-homoserine [cytosol] | several | - | 100760403 and 100689315 | -
Amino Acid-Polyamine-Organocation (APC) TCDB:2.A.3.8.15 | L-argininium(1+) [extracellular space] + L-isoleucine [cytosol] → L-argininium(1+) [cytosol] + L-isoleucine [extracellular space] | several | - | 100760403 and 100689315 | -
Y+LAT2 Utilized transport | Sodium (1+) [extracellular space] + L-argininium(1+) [cytosol] + L-isoleucine [extracellular space] → Sodium (1+) [cytosol] + L-argininium(1+) [extracellular space] + L-isoleucine [cytosol] | several | - | 100760403 and 100689315 | -
L-arginine transport via y+ transporter (CAT-4) | L-argininium(1+) [extracellular space] ⇌ L-argininium(1+) [cytosol] | several | - | 100757506 | -
Mitochondrial Carrier (MC) TCDB:2.A.29.19.1 | H+ [cytosol] + L-argininium(1+) [cytosol] + L-lysinium(1+) [mitochondrion] → H+ [mitochondrion] + L-lysinium(1+) [cytosol] + L-argininium(1+) [mitochondrion] | several | - | 100758204 | -
Mitochondrial Carrier (MC) TCDB:2.A.29.19.1 | H+ [cytosol] + L-lysinium(1+) [cytosol] + L-argininium(1+) [mitochondrion] → H+ [mitochondrion] + L-argininium(1+) [cytosol] + L-lysinium(1+) [mitochondrion] | several | - | 100758204 | -
Mitochondrial Carrier (MC) TCDB:2.A.29.19.1 | H+ [cytosol] + L-argininium(1+) [cytosol] + Ornithine [mitochondrion] → H+ [mitochondrion] + Ornithine [cytosol] + L-argininium(1+) [mitochondrion] | several | - | 100773024 or 100758204 | -
Mitochondrial Carrier (MC) TCDB:2.A.29.19.1 | H+ [cytosol] + Ornithine [cytosol] + L-argininium(1+) [mitochondrion] → H+ [mitochondrion] + L-argininium(1+) [cytosol] + Ornithine [mitochondrion] | several | - | 100758204 | -
Mitochondrial Carrier (MC) TCDB:2.A.29.19.1 | H+ [cytosol] + L-argininium(1+) [cytosol] + L-histidine [mitochondrion] → H+ [mitochondrion] + L-argininium(1+) [mitochondrion] + L-histidine [cytosol] | several | - | 100758204 | -
Mitochondrial Carrier (MC) TCDB:2.A.29.19.1 | H+ [cytosol] + L-argininium(1+) [mitochondrion] + L-histidine [cytosol] → H+ [mitochondrion] + L-argininium(1+) [cytosol] + L-histidine [mitochondrion] | several | - | 100758204 | -
Mitochondrial Carrier (MC) TCDB:2.A.29.19.1 | H+ [cytosol] + L-argininium(1+) [cytosol] + L-citrulline [mitochondrion] → H+ [mitochondrion] + L-argininium(1+) [mitochondrion] + L-citrulline [cytosol] | several | - | 100758204 | -
Mitochondrial Carrier (MC) TCDB:2.A.29.19.1 | H+ [cytosol] + L-argininium(1+) [mitochondrion] + L-citrulline [cytosol] → H+ [mitochondrion] + L-argininium(1+) [cytosol] + L-citrulline [mitochondrion] | several | - | 100758204 | -
Mitochondrial Carrier (MC) TCDB:2.A.29.19.1 | H+ [cytosol] + L-histidine [cytosol] + L-citrulline [mitochondrion] → H+ [mitochondrion] + L-citrulline [cytosol] + L-histidine [mitochondrion] | several | - | 100758204 | -
Y+LAT2 Utilized transport | Sodium (1+) [extracellular space] + L-asparagine [extracellular space] + L-citrulline [cytosol] → Sodium (1+) [cytosol] + L-asparagine [cytosol] + L-citrulline [extracellular space] | several | - | 100760403 and 100689315 | -
Amino Acid-Polyamine-Organocation (APC) TCDB:2.A.3.8.15 | L-asparagine [cytosol] + Ornithine [extracellular space] → Ornithine [cytosol] + L-asparagine [extracellular space] | several | - | 100760403 and 100689315 | -
Y+LAT2 Utilized transport | Sodium (1+) [extracellular space] + Ornithine [cytosol] + L-asparagine [extracellular space] → Sodium (1+) [cytosol] + L-asparagine [cytosol] + Ornithine [extracellular space] | several | - | 100760403 and 100689315 | -
Amino Acid-Polyamine-Organocation (APC) TCDB:2.A.3.8.15 | L-asparagine [cytosol] + L-histidine [extracellular space] → L-asparagine [extracellular space] + L-histidine [cytosol] | several | - | 100760403 and 100689315 | -
Y+LAT2 Utilized transport | Sodium (1+) [extracellular space] + L-asparagine [extracellular space] + L-histidine [cytosol] → Sodium (1+) [cytosol] + L-asparagine [cytosol] + L-histidine [extracellular space] | several | - | 100760403 and 100689315 | -
Major Facilitator(MFS) TCDB:2.A.1.44.1 | L-asparagine [extracellular space] ⇌ L-asparagine [cytosol] | several | - | 100757617 | -
Y+LAT2 Utilized transport | L-histidine [cytosol] + Ornithine [extracellular space] ⇌ Ornithine [cytosol] + L-histidine [extracellular space] | several | - | 100760403 and 100689315 | -
Amino Acid-Polyamine-Organocation (APC) TCDB:2.A.3.8.15 | Glycine [cytosol] + L-histidine [extracellular space] → Glycine [extracellular space] + L-histidine [cytosol] | several | - | 100760403 and 100689315 | -
Amino Acid-Polyamine-Organocation (APC) TCDB:2.A.3.8.1 | L-glutamine [cytosol] + Glycine [extracellular space] ⇌ Glycine [cytosol] + L-glutamine [extracellular space] | several | - | - | -
Amino Acid-Polyamine-Organocation (APC) TCDB:2.A.3.8.1 | L-glutamine [extracellular space] + L-methionine [cytosol] ⇌ L-glutamine [cytosol] + L-methionine [extracellular space] | several | - | - | -
Amino Acid-Polyamine-Organocation (APC) TCDB:2.A.3.8.1 | L-glutamine [extracellular space] + L-tryptophan [cytosol] ⇌ L-glutamine [cytosol] + L-tryptophan [extracellular space] | several | - | - | -
Amino Acid-Polyamine-Organocation (APC) TCDB:2.A.3.8.1 | L-glutamine [extracellular space] + L-phenylalanine [cytosol] ⇌ L-glutamine [cytosol] + L-phenylalanine [extracellular space] | several | - | - | -
Amino Acid-Polyamine-Organocation (APC) TCDB:2.A.3.8.1 | L-glutamine [extracellular space] + L-tyrosine [cytosol] ⇌ L-glutamine [cytosol] + L-tyrosine [extracellular space] | several | - | - | -
Amino Acid-Polyamine-Organocation (APC) TCDB:2.A.3.8.1 | L-leucine [cytosol] + L-glutamine [extracellular space] ⇌ L-leucine [extracellular space] + L-glutamine [cytosol] | several | - | - | -
Amino Acid-Polyamine-Organocation (APC) TCDB:2.A.3.8.1 | L-glutamine [extracellular space] + L-proline [cytosol] ⇌ L-glutamine [cytosol] + L-proline [extracellular space] | several | - | - | -
Amino Acid-Polyamine-Organocation (APC) TCDB:2.A.3.8.1 | L-glutamine [extracellular space] + L-valine [cytosol] ⇌ L-glutamine [cytosol] + L-valine [extracellular space] | several | - | - | -
Amino Acid-Polyamine-Organocation (APC) TCDB:2.A.3.8.1 | L-glutamine [extracellular space] + L-homoserine [cytosol] ⇌ L-glutamine [cytosol] + L-homoserine [extracellular space] | several | - | - | -
Amino Acid-Polyamine-Organocation (APC) TCDB:2.A.3.8.1 | L-glutamine [extracellular space] + L-isoleucine [cytosol] ⇌ L-glutamine [cytosol] + L-isoleucine [extracellular space] | several | - | - | -
Y+LAT2 Utilized transport | Sodium (1+) [extracellular space] + L-glutamine [cytosol] + Glycine [extracellular space] → Sodium (1+) [cytosol] + Glycine [cytosol] + L-glutamine [extracellular space] | several | - | 100760403 and 100689315 | -
Y+LAT2 Utilized transport | Sodium (1+) [extracellular space] + Glycine [cytosol] + L-glutamine [extracellular space] → Sodium (1+) [cytosol] + L-glutamine [cytosol] + Glycine [extracellular space] | several | - | 100760403 and 100689315 | -
Y+LAT2 Utilized transport | Sodium (1+) [extracellular space] + L-glutamine [cytosol] + L-methionine [extracellular space] → Sodium (1+) [cytosol] + L-glutamine [extracellular space] + L-methionine [cytosol] | several | - | 100760403 and 100689315 | -
Y+LAT2 Utilized transport | Sodium (1+) [extracellular space] + L-glutamine [extracellular space] + L-methionine [cytosol] → Sodium (1+) [cytosol] + L-glutamine [cytosol] + L-methionine [extracellular space] | several | - | 100760403 and 100689315 | -
Y+LAT2 Utilized transport | Sodium (1+) [extracellular space] + L-glutamine [cytosol] + L-tryptophan [extracellular space] → Sodium (1+) [cytosol] + L-glutamine [extracellular space] + L-tryptophan [cytosol] | several | - | 100760403 and 100689315 | -
Y+LAT2 Utilized transport | Sodium (1+) [extracellular space] + L-glutamine [extracellular space] + L-tryptophan [cytosol] → Sodium (1+) [cytosol] + L-glutamine [cytosol] + L-tryptophan [extracellular space] | several | - | 100760403 and 100689315 | -
Y+LAT2 Utilized transport | Sodium (1+) [extracellular space] + L-glutamine [cytosol] + L-phenylalanine [extracellular space] → Sodium (1+) [cytosol] + L-glutamine [extracellular space] + L-phenylalanine [cytosol] | several | - | 100760403 and 100689315 | -
Y+LAT2 Utilized transport | Sodium (1+) [extracellular space] + L-glutamine [extracellular space] + L-phenylalanine [cytosol] → Sodium (1+) [cytosol] + L-glutamine [cytosol] + L-phenylalanine [extracellular space] | several | - | 100760403 and 100689315 | -
Y+LAT2 Utilized transport | Sodium (1+) [extracellular space] + L-glutamine [cytosol] + L-tyrosine [extracellular space] → Sodium (1+) [cytosol] + L-glutamine [extracellular space] + L-tyrosine [cytosol] | several | - | 100760403 and 100689315 | -
Y+LAT2 Utilized transport | Sodium (1+) [extracellular space] + L-glutamine [extracellular space] + L-tyrosine [cytosol] → Sodium (1+) [cytosol] + L-glutamine [cytosol] + L-tyrosine [extracellular space] | several | - | 100760403 and 100689315 | -
Y+LAT2 Utilized transport | L-leucine [extracellular space] + Sodium (1+) [extracellular space] + L-glutamine [cytosol] → L-leucine [cytosol] + Sodium (1+) [cytosol] + L-glutamine [extracellular space] | several | - | 100760403 and 100689315 | -
Y+LAT2 Utilized transport | L-leucine [cytosol] + Sodium (1+) [extracellular space] + L-glutamine [extracellular space] → L-leucine [extracellular space] + Sodium (1+) [cytosol] + L-glutamine [cytosol] | several | - | 100760403 and 100689315 | -
Y+LAT2 Utilized transport | Sodium (1+) [extracellular space] + L-glutamine [cytosol] + L-proline [extracellular space] → Sodium (1+) [cytosol] + L-glutamine [extracellular space] + L-proline [cytosol] | several | - | 100760403 and 100689315 | -
Y+LAT2 Utilized transport | Sodium (1+) [extracellular space] + L-glutamine [extracellular space] + L-proline [cytosol] → Sodium (1+) [cytosol] + L-glutamine [cytosol] + L-proline [extracellular space] | several | - | 100760403 and 100689315 | -
Y+LAT2 Utilized transport | Sodium (1+) [extracellular space] + L-glutamine [cytosol] + L-valine [extracellular space] → Sodium (1+) [cytosol] + L-glutamine [extracellular space] + L-valine [cytosol] | several | - | 100760403 and 100689315 | -
Y+LAT2 Utilized transport | Sodium (1+) [extracellular space] + L-glutamine [extracellular space] + L-valine [cytosol] → Sodium (1+) [cytosol] + L-glutamine [cytosol] + L-valine [extracellular space] | several | - | 100760403 and 100689315 | -
Y+LAT2 Utilized transport | Sodium (1+) [extracellular space] + L-glutamine [cytosol] + L-homoserine [extracellular space] → Sodium (1+) [cytosol] + L-glutamine [extracellular space] + L-homoserine [cytosol] | several | - | 100760403 and 100689315 | -
Y+LAT2 Utilized transport | Sodium (1+) [extracellular space] + L-glutamine [extracellular space] + L-homoserine [cytosol] → Sodium (1+) [cytosol] + L-glutamine [cytosol] + L-homoserine [extracellular space] | several | - | 100760403 and 100689315 | -
Y+LAT2 Utilized transport | Sodium (1+) [extracellular space] + L-glutamine [cytosol] + L-isoleucine [extracellular space] → Sodium (1+) [cytosol] + L-glutamine [extracellular space] + L-isoleucine [cytosol] | several | - | 100760403 and 100689315 | -
Y+LAT2 Utilized transport | Sodium (1+) [extracellular space] + L-glutamine [extracellular space] + L-isoleucine [cytosol] → Sodium (1+) [cytosol] + L-glutamine [cytosol] + L-isoleucine [extracellular space] | several | - | 100760403 and 100689315 | -
Amino Acid-Polyamine-Organocation (APC) TCDB:2.A.3.8.15 | L-glutamine [cytosol] + L-lysinium(1+) [extracellular space] → L-glutamine [extracellular space] + L-lysinium(1+) [cytosol] | several | - | 100760403 and 100689315 | -
Y+LAT2 Utilized transport | Sodium (1+) [extracellular space] + L-glutamine [extracellular space] + L-lysinium(1+) [cytosol] → Sodium (1+) [cytosol] + L-glutamine [cytosol] + L-lysinium(1+) [extracellular space] | several | - | 100760403 and 100689315 | -
Amino Acid-Polyamine-Organocation (APC) TCDB:2.A.3.8.15 | L-glutamine [cytosol] + Ornithine [extracellular space] → Ornithine [cytosol] + L-glutamine [extracellular space] | several | - | 100760403 and 100689315 | -
Y+LAT2 Utilized transport | Sodium (1+) [extracellular space] + Ornithine [cytosol] + L-glutamine [extracellular space] → Sodium (1+) [cytosol] + L-glutamine [cytosol] + Ornithine [extracellular space] | several | - | 100760403 and 100689315 | -
Amino Acid-Polyamine-Organocation (APC) TCDB:2.A.3.8.15 | L-glutamine [cytosol] + L-histidine [extracellular space] → L-glutamine [extracellular space] + L-histidine [cytosol] | several | - | 100760403 and 100689315 | -
Y+LAT2 Utilized transport | Sodium (1+) [extracellular space] + L-glutamine [extracellular space] + L-histidine [cytosol] → Sodium (1+) [cytosol] + L-glutamine [cytosol] + L-histidine [extracellular space] | several | - | 100760403 and 100689315 | -
Major Facilitator(MFS) TCDB:2.A.1.44.1 | L-glutamine [extracellular space] ⇌ L-glutamine [cytosol] | several | - | 100757617 | -
Amino Acid-Polyamine-Organocation (APC) TCDB:2.A.3.8.15 | L-serine [cytosol] + L-histidine [extracellular space] → L-serine [extracellular space] + L-histidine [cytosol] | several | - | 100760403 and 100689315 | -
Y+LAT2 Utilized transport | Sodium (1+) [extracellular space] + Glycine [extracellular space] + L-histidine [cytosol] → Sodium (1+) [cytosol] + Glycine [cytosol] + L-histidine [extracellular space] | several | - | 100760403 and 100689315 | -
Amino Acid-Polyamine-Organocation (APC) TCDB:2.A.3.8.1 | Glycine [extracellular space] + L-methionine [cytosol] ⇌ Glycine [cytosol] + L-methionine [extracellular space] | several | - | - | -
Amino Acid-Polyamine-Organocation (APC) TCDB:2.A.3.8.1 | Glycine [extracellular space] + L-tryptophan [cytosol] ⇌ Glycine [cytosol] + L-tryptophan [extracellular space] | several | - | - | -
Amino Acid-Polyamine-Organocation (APC) TCDB:2.A.3.8.1 | Glycine [extracellular space] + L-phenylalanine [cytosol] ⇌ Glycine [cytosol] + L-phenylalanine [extracellular space] | several | - | - | -
Amino Acid-Polyamine-Organocation (APC) TCDB:2.A.3.8.1 | Glycine [extracellular space] + L-tyrosine [cytosol] ⇌ Glycine [cytosol] + L-tyrosine [extracellular space] | several | - | - | -
Amino Acid-Polyamine-Organocation (APC) TCDB:2.A.3.8.1 | L-leucine [cytosol] + Glycine [extracellular space] ⇌ L-leucine [extracellular space] + Glycine [cytosol] | several | - | - | -
Amino Acid-Polyamine-Organocation (APC) TCDB:2.A.3.8.1 | Glycine [extracellular space] + L-proline [cytosol] ⇌ Glycine [cytosol] + L-proline [extracellular space] | several | - | - | -
Amino Acid-Polyamine-Organocation (APC) TCDB:2.A.3.8.1 | Glycine [extracellular space] + L-valine [cytosol] ⇌ Glycine [cytosol] + L-valine [extracellular space] | several | - | - | -
Amino Acid-Polyamine-Organocation (APC) TCDB:2.A.3.8.1 | Glycine [extracellular space] + L-homoserine [cytosol] ⇌ Glycine [cytosol] + L-homoserine [extracellular space] | several | - | - | -
Amino Acid-Polyamine-Organocation (APC) TCDB:2.A.3.8.1 | Glycine [extracellular space] + L-isoleucine [cytosol] ⇌ Glycine [cytosol] + L-isoleucine [extracellular space] | several | - | - | -
Y+LAT2 Utilized transport | Sodium (1+) [extracellular space] + Glycine [cytosol] + L-serine [extracellular space] → Sodium (1+) [cytosol] + Glycine [extracellular space] + L-serine [cytosol] | several | - | 100760403 and 100689315 | -
Y+LAT2 Utilized transport | Sodium (1+) [extracellular space] + Glycine [extracellular space] + L-serine [cytosol] → Sodium (1+) [cytosol] + Glycine [cytosol] + L-serine [extracellular space] | several | - | 100760403 and 100689315 | -
Y+LAT2 Utilized transport | Sodium (1+) [extracellular space] + Glycine [cytosol] + L-methionine [extracellular space] → Sodium (1+) [cytosol] + Glycine [extracellular space] + L-methionine [cytosol] | several | - | 100760403 and 100689315 | -
Y+LAT2 Utilized transport | Sodium (1+) [extracellular space] + Glycine [extracellular space] + L-methionine [cytosol] → Sodium (1+) [cytosol] + Glycine [cytosol] + L-methionine [extracellular space] | several | - | 100760403 and 100689315 | -
Y+LAT2 Utilized transport | Sodium (1+) [extracellular space] + Glycine [cytosol] + L-tryptophan [extracellular space] → Sodium (1+) [cytosol] + Glycine [extracellular space] + L-tryptophan [cytosol] | several | - | 100760403 and 100689315 | -
Y+LAT2 Utilized transport | Sodium (1+) [extracellular space] + Glycine [extracellular space] + L-tryptophan [cytosol] → Sodium (1+) [cytosol] + Glycine [cytosol] + L-tryptophan [extracellular space] | several | - | 100760403 and 100689315 | -
Y+LAT2 Utilized transport | Sodium (1+) [extracellular space] + Glycine [cytosol] + L-phenylalanine [extracellular space] → Sodium (1+) [cytosol] + Glycine [extracellular space] + L-phenylalanine [cytosol] | several | - | 100760403 and 100689315 | -
Y+LAT2 Utilized transport | Sodium (1+) [extracellular space] + Glycine [extracellular space] + L-phenylalanine [cytosol] → Sodium (1+) [cytosol] + Glycine [cytosol] + L-phenylalanine [extracellular space] | several | - | 100760403 and 100689315 | -
Y+LAT2 Utilized transport | Sodium (1+) [extracellular space] + Glycine [cytosol] + L-tyrosine [extracellular space] → Sodium (1+) [cytosol] + Glycine [extracellular space] + L-tyrosine [cytosol] | several | - | 100760403 and 100689315 | -
Y+LAT2 Utilized transport | Sodium (1+) [extracellular space] + Glycine [extracellular space] + L-tyrosine [cytosol] → Sodium (1+) [cytosol] + Glycine [cytosol] + L-tyrosine [extracellular space] | several | - | 100760403 and 100689315 | -
Y+LAT2 Utilized transport | Sodium (1+) [extracellular space] + Glycine [cytosol] + L-cysteine [extracellular space] → Sodium (1+) [cytosol] + L-cysteine [cytosol] + Glycine [extracellular space] | several | - | 100760403 and 100689315 | -
Transport reaction | L-cysteine [cytosol] → L-cysteine [mitochondrion] | several | - | - | -
Amino Acid-Polyamine-Organocation (APC) TCDB:2.A.3.8.1 | L-cysteine [cytosol] + L-serine [extracellular space] ⇌ L-cysteine [extracellular space] + L-serine [cytosol] | several | - | - | -
Amino Acid-Polyamine-Organocation (APC) TCDB:2.A.3.8.1 | L-cysteine [cytosol] + L-methionine [extracellular space] ⇌ L-cysteine [extracellular space] + L-methionine [cytosol] | several | - | - | -
Amino Acid-Polyamine-Organocation (APC) TCDB:2.A.3.8.1 | L-cysteine [cytosol] + L-tryptophan [extracellular space] ⇌ L-cysteine [extracellular space] + L-tryptophan [cytosol] | several | - | - | -